Organism: Escherichia coli
Category: Metabolic

## Summary
Phospholipids are membrane components in E. coli. The major phospholipids of E. coli are phosphatidylethanolamine, phosphatidylglycerol and cardiolipin. All phospholipids contain sn-glycerol-3-phosphate esterified with fatty acids at the sn-1 and sn-2 positions. The reaction starts from a glycerone phosphate (dihydroxyacetone phosphate) produced in glycolysis. The glycerone phosphate is transformed to a sn-glycerol 3-phosphate (glycerol 3 phosphate) by NADPH driven glycerol-3-phosphate dehydrogenase. Sn-glycerol 3-phosphate is transformed to a 1-acyl-sn-glycerol 3-phosphate(1-oleyl-2-lyso-phosphatidate , 1-palmitoylglycerol 3-phosphate , 1-stearoyl-sn-glycerol 3-phosphate). This can be achieve by a sn-glycerol-3-phosphate 1-0-acyltransferase that interacts either with a long-chain acyl-CoA or with an acyl-[acp]. The 1-acyl-sn-glycerol 3-phosphate is transformed into a 1,2-diacyl-sn-glycerol 3-phosphate through a 1-acylglycerol-3-phosphate O-acyltransferase. This compound is then converted into a CPD-diacylglycerol through a CTP (phosphatidate cytididyltransferase. CPD-diacylglycerol can be transformed either to a L-1-phosphatidylserine or a L-1-phosphatidylglycerol-phosphate through a phosphatidylserine synthase or a phosphatidylglycerophosphate synthase respectively. The L-1-phosphatidylserine transforms into L-1-phosphatidylethanolamine through a phosphatidylserine decarboxylase, o the other hand L-1-phosphatidylglycerol-phosphate gets transformed into a L-1-phosphatidyl-glycerol through a phosphatidylglycerophosphatase. These 2 products combines produce a cardiolipin and a ethanolamine. The L-1 phosphatidyl-glycerol can also interact with cardiolipin synthase resulting in a glycerol and a cardiolipin.

## References
PMID 26443744

Pathway: Phospholipid Biosynthesis CL(12:0/12:0/14:1(11Z)/24:1(9Z)) (PW757451)